Anaplerotic Reactions in Saccharomyces cerevisiae S288C
Subsystem of cerevisiaeMod2accoa (notblank/Sacaromises-B-and-C), a genome-scale metabolic model of Saccharomyces cerevisiae S288C. It holds 9 reactions and 9 genes.
The model file names no subsystems; reactions are grouped by the subsystem or pathway that their identifiers have in BiGG, VMH, KEGG or MetaCyc, so a group may be only a fragment of its pathway.

- Isocitrate -> Glyoxylate + Succinate in the cytosol. Isocitrate lyase (EC 4.1.3.1), encoded by ICL1 [YER065C].
- Acetyl-CoA + Glyoxylate + H2O -> Coenzyme A + H+ + L-Malate in the cytosol. Malate synthase (EC 2.3.3.9), encoded by DAL7 [YIR031C] or MLS1 [YNL117W].
- L-Malate + Nicotinamide adenine dinucleotide phosphate <-> CO2 + Nicotinamide adenine dinucleotide phosphate - reduced + Pyruvate in the cytosol. Malic enzyme (EC 1.1.1.40), encoded by RtME.
- Acetyl-CoA + Glyoxylate + H2O -> Coenzyme A + H+ + L-Malate in the peroxisome/glyoxysome. Malate synthase (EC 2.3.3.9), encoded by DAL7 [YIR031C] or MLS1 [YNL117W].
- H2O + Oxaloacetate + Propanoyl-CoA -> 2-Methylcitrate + Coenzyme A + H+ in the mitochondria. 2 methylcitrate synthase (EC 2.3.3.5), encoded by CIT3 [YPR001W].
- 2-Methylcitrate <-> Methylisocitrate in the mitochondria. Aconitase  mitochondrial, encoded by PDH1 [YPR002W].
- Methylisocitrate -> Pyruvate + Succinate in the mitochondria. Methylisocitrate lyase (EC 4.1.3.30), encoded by ICL2 [YPR006C].
- H2O + Diphosphate -> H+ + 2 Phosphate in the cytosol. Inorganic diphosphatase (EC 3.6.1.1), encoded by IPP1 [YBR011C].
- ATP + Oxaloacetate -> ADP + CO2 + Phosphoenolpyruvate in the cytosol. Phosphoenolpyruvate carboxykinase (EC 4.1.1.49), encoded by PCK1 [YKR097W].

Genes: PDH1, ICL1, DAL7, MLS1, ICL2, CIT3, IPP1, PCK1, RtME